115544.0 (lanl/friendlyNets): Glycolysis / Gluconeogenesis
Organism: Parasporobacterium paucivorans
11 reactions and 15 genes.
The model file names no subsystems; reactions are grouped by the subsystem or pathway that their identifiers have in BiGG, VMH, KEGG or MetaCyc, so a group may be only a fragment of its pathway.

1. ATP:pyruvate 2-O-phosphotransferase (rxn00148_c0), EC 2.7.1.40
   ATP + Pyruvate -> Phosphoenolpyruvate + ADP + H+  (cytosol)
   Genes: SHI58664.1

2. 2-phospho-D-glycerate hydro-lyase (phosphoenolpyruvate-forming) (rxn00459_c0), EC 4.2.1.11
   2-Phospho-D-glycerate <-> H2O + Phosphoenolpyruvate  (cytosol)
   Genes: SHJ23083.1

3. D-Glyceraldehyde-3-phosphate:NAD+ oxidoreductase(phosphorylating) (rxn00781_c0), EC 1.2.1.12, 1.2.1.59
   NAD + Phosphate + Glyceraldehyde3-phosphate <-> 1,3-Bisphospho-D-glycerate + NADH + H+  (cytosol)
   Genes: SHI74248.1

4. ATP:3-phospho-D-glycerate 1-phosphotransferase (rxn01100_c0), EC 2.7.2.3
   3-Phosphoglycerate + ATP <-> ADP + 1,3-Bisphospho-D-glycerate  (cytosol)
   Genes: SHI74293.1

5. beta-D-Glucose 6-phosphate ketol-isomerase (rxn02380_c0), EC 5.3.1.9
   beta-D-Glucose 6-phosphate <-> D-fructose-6-phosphate  (cytosol)
   Genes: SHJ43291.1

6. D-glyceraldehyde-3-phosphate aldose-ketose-isomerase (rxn00747_c0), EC 5.3.1.1
   Glyceraldehyde3-phosphate <-> Glycerone-phosphate  (cytosol)
   Genes: SHI74336.1

7. 2-Phospho-D-glycerate 2,3-phosphomutase (rxn01106_c0), EC 5.4.2.1, 5.4.2.11, 5.4.2.12
   2-Phospho-D-glycerate <-> 3-Phosphoglycerate  (cytosol)
   Genes: SHI74380.1

8. Ethanol:NAD+ oxidoreductase (rxn00543_c0), EC 1.1.1.1, 1.1.1.71
   Ethanol + NAD <-> NADH + H+ + Acetaldehyde  (cytosol)
   Genes: SHJ71672.1

9. pyruvate:thiamin diphosphate acetaldehydetransferase (decarboxylating) (rxn00011_c0), EC 1.2.4.1, 2.2.1.6, 4.1.1.1
   Pyruvate + TPP + H+ -> 2-Hydroxyethyl-ThPP + CO2  (cytosol)
   Genes: SHJ05208.1 and SHI55685.1

10. Acetate:CoA ligase (AMP-forming) (rxn00175_c0), EC 6.2.1.1
   ATP + CoA + Acetate -> PPi + AMP + Acetyl-CoA + H+  (cytosol)
   Genes: SHJ33262.1

11. pyruvate:ferredoxin 2-oxidoreductase (CoA-acetylating) (rxn13974_c0), EC 1.2.7.-, 1.2.7.1
   CoA + Pyruvate + 2 Oxidizedferredoxin -> CO2 + Acetyl-CoA + H+ + 2 Reducedferredoxin  (cytosol)
   Genes: SHI68660.1 or SHI68707.1 or SHI68794.1 or SHI68750.1

Genes: SHI58664.1, SHI74248.1, SHJ43291.1, SHI74336.1, SHI74293.1, SHI74380.1, SHJ71672.1, SHJ05208.1, SHI55685.1, SHJ23083.1, SHJ33262.1, SHI68660.1, SHI68707.1, SHI68794.1, SHI68750.1